superpathway of chorismate metabolism in Parafilimonas terrae
Subsystem of 1465490.0 (lanl/friendlyNets), a genome-scale metabolic model of Parafilimonas terrae. It holds 7 reactions and 5 genes.
The model file names no subsystems; reactions are grouped by the subsystem or pathway that their identifiers have in BiGG, VMH, KEGG or MetaCyc, so a group may be only a fragment of its pathway.

1. 5-demethylubiquinone-8 methyltransferase, EC 2.1.1.64
   2-Octaprenyl-3-methyl-5-hydroxy-6-methoxy-1,4-benzoquinol + S-Adenosyl-L-methionine <=> S-Adenosyl-homocysteine + H+ + Ubiquinol-8  (cytosol)
   Genes: MBE7204252.1 or MBE7196853.1 or MBE7203771.1

2. 2-Octaprenyl-6-methoxy-benzoquinol methylase, EC 2.1.1.201
   2-Octaprenyl-6-methoxy-1,4-benzoquinol + S-Adenosyl-L-methionine <=> 2-Octaprenyl3-methyl-6-methoxy- 1,4-benzoquinol + S-Adenosyl-homocysteine + H+  (cytosol)
   Genes: MBE7198116.1

3. 2-octaprenyl-3-methyl-6-methoxy-1,4-benzoquinol hydroxylase, EC 1.14.-.-, 1.14.99.60
   O2 + 2-Octaprenyl3-methyl-6-methoxy- 1,4-benzoquinol + A(H2) => H2O + 2-Octaprenyl-3-methyl-5-hydroxy-6-methoxy-1,4-benzoquinone + an oxidized electron carrier  (cytosol)

4. 5-demethylubiquinone-8 methyltransferase, EC 2.1.1.64
   S-Adenosyl-L-methionine + 2-Octaprenyl-3-methyl-5-hydroxy-6-methoxy-1,4-benzoquinone => S-Adenosyl-homocysteine + H+ + Ubiquinol-8  (cytosol)

5. GTP 7,8-8,9-dihydrolase, EC 3.5.4.16
   H2O + GTP => Formate + H+ + 7,8-Dihydroneopterin 3'-triphosphate  (cytosol)
   Genes: MBE7200278.1

6. 1,4-dihydroxy-2-naphthoate octaprenyltransferase, EC 2.5.1.74
   1-4-Dihydroxy-2-naphthoate + Farnesylfarnesylgeraniol => CO2 + PPi + 2-Demethylmenaquinol 8  (cytosol)

7. 2-OCTAPRENYL-6-METHOXYPHENOL-HYDROX-RXN, EC 1.14.13.-
   NADPH + O2 + H+ + 2-Octaprenyl-6-methoxyphenol => H2O + NADP + 2-Octaprenyl-6-methoxy-1,4-benzoquinol  (cytosol)

Genes: MBE7204252.1, MBE7196853.1, MBE7203771.1, MBE7200278.1, MBE7198116.1